Pathway: Folate biosynthesis - Bifidobacterium breve NCFB 2258
KEGG pathway bbrn00790
Organism: Bifidobacterium breve NCFB 2258 (Prokaryotes > Bacteria > Actinomycetota > Bifidobacterium)
Derived from the reference map by orthology, which does not show that the pathway is active here.
Class: Metabolism > Metabolism of cofactors and vitamins

[Tetrahydrofolate biosynthesis, GTP => THF (module M00126, partly present)]
Step 1: GTP => Formamidopyrimidine nucleoside triphosphate. GTP + H2O <=> Formamidopyrimidine nucleoside triphosphate (R00428, EC 3.5.4.16). Catalysed by GTP cyclohydrolase IA: B2258_1475.
Step 2: Formamidopyrimidine nucleoside triphosphate => 2,5-Diaminopyrimidine nucleoside triphosphate. Formamidopyrimidine nucleoside triphosphate + H2O <=> 2,5-Diaminopyrimidine nucleoside triphosphate + Formate (R05046, EC 3.5.4.16). Catalysed by GTP cyclohydrolase IA: B2258_1475.
Step 3: 2,5-Diaminopyrimidine nucleoside triphosphate <=> 2,5-Diamino-6-(5'-triphosphoryl-3',4'-trihydroxy-2'-oxopentyl)-amino-4-oxopyrimidine (R05048, EC 3.5.4.16). Catalysed by GTP cyclohydrolase IA: B2258_1475.
Step 4: 2,5-Diamino-6-(5'-triphosphoryl-3',4'-trihydroxy-2'-oxopentyl)-amino-4-oxopyrimidine => 7,8-Dihydroneopterin 3'-triphosphate. 7,8-Dihydroneopterin 3'-triphosphate + H2O <=> 2,5-Diamino-6-(5'-triphosphoryl-3',4'-trihydroxy-2'-oxopentyl)-amino-4-oxopyrimidine (R04639, EC 3.5.4.16). Catalysed by GTP cyclohydrolase IA: B2258_1475.
Step 5: 7,8-Dihydroneopterin 3'-triphosphate => Dihydroneopterin phosphate. Reaction R04638. No gene is listed for this step.
Step 6: Dihydroneopterin phosphate => 7,8-Dihydroneopterin. Reaction R04621. No gene is listed for this step.
Step 7: 7,8-Dihydroneopterin => 6-(Hydroxymethyl)-7,8-dihydropterin. 7,8-Dihydroneopterin <=> Glycolaldehyde + 6-(Hydroxymethyl)-7,8-dihydropterin (R03504, EC 4.1.2.25). Catalysed by dihydroneopterin aldolase / 2-amino-4-hydroxy-6-hydroxymethyldihydropteridine diphosphokinase: B2258_1473.
Step 8: 6-(Hydroxymethyl)-7,8-dihydropterin => 6-Hydroxymethyl-7,8-dihydropterin diphosphate. ATP + 6-(Hydroxymethyl)-7,8-dihydropterin <=> AMP + 6-Hydroxymethyl-7,8-dihydropterin diphosphate (R03503, EC 2.7.6.3). Catalysed by dihydroneopterin aldolase / 2-amino-4-hydroxy-6-hydroxymethyldihydropteridine diphosphokinase: B2258_1473.
Step 9: From the product of step 7: 6-(Hydroxymethyl)-7,8-dihydropterin => Dihydropteroate. 6-(Hydroxymethyl)-7,8-dihydropterin + 4-Aminobenzoate <=> Dihydropteroate + H2O (R03066, EC 2.5.1.15). Catalysed by dihydropteroate synthase: B2258_1474.
Step 10: From the product of step 8: 6-Hydroxymethyl-7,8-dihydropterin diphosphate => Dihydropteroate. 6-Hydroxymethyl-7,8-dihydropterin diphosphate + 4-Aminobenzoate <=> Diphosphate + Dihydropteroate (R03067, EC 2.5.1.15). Catalysed by dihydropteroate synthase: B2258_1474.
Step 11: Dihydropteroate => Dihydrofolate. ATP + Dihydropteroate + L-Glutamate <=> ADP + Orthophosphate + Dihydrofolate (R02237, EC 6.3.2.12, 6.3.2.17). Catalysed by dihydrofolate synthase / folylpolyglutamate synthase: B2258_1220.
Step 12: Dihydrofolate <=> Tetrahydrofolate. Tetrahydrofolate + NAD+ <=> Dihydrofolate + NADH + H+ (R00936, EC 1.5.1.3). Catalysed by dihydrofolate reductase: B2258_1577. Alternatively: Tetrahydrofolate + NADP+ <=> Dihydrofolate + NADPH + H+ (R00939, EC 1.5.1.3). Catalysed by dihydrofolate reductase: B2258_1577.

[Further reactions]
  Dihydrofolate <=> Folate. Dihydrofolate + NAD+ <=> Folate + NADH + H+ (R02235, EC 1.5.1.3). Catalysed by dihydrofolate reductase: B2258_1577.
  Folate => Tetrahydrofolate. Tetrahydrofolate + 2 NAD+ <=> Folate + 2 NADH + 2 H+ (R00937, EC 1.5.1.3). Catalysed by dihydrofolate reductase: B2258_1577.
  Tetrahydrofolate <=> THF-L-glutamate. ATP + Tetrahydrofolate + L-Glutamate <=> ADP + Orthophosphate + THF-L-glutamate (R00942, EC 6.3.2.17). Catalysed by dihydrofolate synthase / folylpolyglutamate synthase: B2258_1220.
  Folate => Tetrahydrofolate. Tetrahydrofolate + 2 NADP+ <=> Folate + 2 NADPH + 2 H+ (R00940, EC 1.5.1.3). Catalysed by dihydrofolate reductase: B2258_1577.
  Dihydrofolate <=> Folate. Dihydrofolate + NADP+ <=> Folate + NADPH + H+ (R02236, EC 1.5.1.3). Catalysed by dihydrofolate reductase: B2258_1577.
  7,8-Dihydrobiopterin => Tetrahydrobiopterin. Tetrahydrobiopterin + NADP+ <=> 7,8-Dihydrobiopterin + NADPH + H+ (R11765, EC 1.5.1.3). Catalysed by dihydrofolate reductase: B2258_1577.
  Chorismate => 4-Amino-4-deoxychorismate. Chorismate + L-Glutamine <=> 4-Amino-4-deoxychorismate + L-Glutamate (R01716, EC 2.6.1.85). Catalysed by para-aminobenzoate synthetase component II: B2258_0053.
  THF-polyglutamate <=> THF-polyglutamate. ATP + THF-polyglutamate(n) + L-Glutamate <=> ADP + Orthophosphate + THF-polyglutamate(n+1) (R04241, EC 6.3.2.17). Catalysed by dihydrofolate synthase / folylpolyglutamate synthase: B2258_1220.
